AGORA2 Streptococcus pneumoniae GA43264: Glycine, serine, alanine, and threonine metabolism
Organism: Streptococcus pneumoniae GA43264
12 reactions and 10 genes.

1. aspartate kinase, irreversible (ASPKi)
   L-aspartate + ATP → 4-Phospho-L-aspartate + ADP  (cytosol)
   Genes: 760817.3.416.peg

2. aspartate-semialdehyde dehydrogenase (ASAD), EC 1.2.1.11
   L-Aspartate 4-semialdehyde + Nicotinamide adenine dinucleotide phosphate + hydrogenphosphate ⇌ 4-Phospho-L-aspartate + proton + Nicotinamide adenine dinucleotide phosphate - reduced  (cytosol)
   Genes: 760817.3.1051_2.peg

3. Choline sulfate sulfohydrolase (CHOLSH), EC 3.1.6.6
   Choline sulfate + Water → Choline + proton + sulfate  (cytosol)
   Genes: CN16_RS12010

4. homoserine dehydrogenase (NADH) (HSDx), EC 1.1.1.3
   L-homoserine + Nicotinamide adenine dinucleotide ⇌ L-Aspartate 4-semialdehyde + proton + Nicotinamide adenine dinucleotide - reduced  (cytosol)
   Genes: 760817.3.1379.peg

5. homoserine dehydrogenase (NADPH) (HSDy), EC 1.1.1.3
   L-homoserine + Nicotinamide adenine dinucleotide phosphate ⇌ L-Aspartate 4-semialdehyde + proton + Nicotinamide adenine dinucleotide phosphate - reduced  (cytosol)
   Genes: 760817.3.1379.peg

6. homoserine kinase (HSK), EC 2.7.1.39
   ATP + L-homoserine → ADP + proton + O-phosphonato-L-homoserine(2-)  (cytosol)
   Genes: 760817.3.1378_6.peg

7. Threonine Synthase (THRS), EC 4.2.3.1
   Water + O-phosphonato-L-homoserine(2-) → hydrogenphosphate + L-threonine  (cytosol)
   Genes: 760817.3.2051.peg

8. L-Threonine Deaminase (THRD_L), EC 4.3.1.19
   L-threonine → 2-Oxobutanoate + Ammonium  (cytosol)
   Genes: 760817.3.453_1.peg

9. 3-Phospho-D-glycerateNAD+ 2-oxidoreductase (PGCDr), EC 1.1.1.95
   3-Phospho-D-glycerate + Nicotinamide adenine dinucleotide ⇌ 3-phosphonatooxypyruvate(3-) + proton + Nicotinamide adenine dinucleotide - reduced  (cytosol)

10. Phosphoserine Transaminase (PSERT), EC 2.6.1.52
   3-phosphonatooxypyruvate(3-) + L-glutamate → 2-Oxoglutarate + O-Phospho-L-serine  (cytosol)

11. Phosphoserine Phosphatase (L-Serine) (PSP_L), EC 3.1.3.3
   Water + O-Phospho-L-serine → hydrogenphosphate + L-serine  (cytosol)
   Genes: 760817.3.1175_4.peg or 760817.3.1176_4.peg

12. Glycine Hydroxymethyltransferase, Reversible (GHMT2r), EC 2.1.2.1
   L-serine + 5,6,7,8-Tetrahydrofolate ⇌ Glycine + Water + 5,10-Methylenetetrahydrofolate  (cytosol)
   Genes: 760817.3.1060.peg

Genes: 760817.3.1051_2.peg, 760817.3.416.peg, CN16_RS12010, 760817.3.1060.peg, 760817.3.1379.peg, 760817.3.1378_6.peg, 760817.3.1175_4.peg, 760817.3.1176_4.peg, 760817.3.453_1.peg, 760817.3.2051.peg